output (mishakula-group/BioEMMA_article): D-arabinose degradation II
Organism: an organism or community that the file does not name
4 reactions and 2 genes.

1. D-arabinose aldose-ketose-isomerase (rxn01152_c0), EC 5.3.1.3
   D-Arabinose <=> D-Ribulose  (cytosol)
   Genes: BJKHBEAE_00854
   KEGG R01577; MetaNetX MNXR95909

2. ATP:D-ribulose 5-phosphotransferase (rxn01114_c0), EC 2.7.1.16
   ATP + D-Ribulose => H+ + ADP + D-Ribulose5-phosphate  (cytosol)
   Genes: BJKHBEAE_01557
   KEGG R01526; MetaNetX MNXR103432

3. L-fucose aldose-ketose-isomerase (rxn02263_c0), EC 5.3.1.3
   L-Fucose <=> L-Fuculose  (cytosol)
   Genes: BJKHBEAE_00854
   KEGG R03163; MetaNetX MNXR107994

4. D-arabinose aldose-ketose-isomerase (rxn15227_c0), EC 5.3.1.3
   D-Arabinose <=> alpha-D-Ribulose  (cytosol)
   Genes: BJKHBEAE_00854